One subsystem of SRR22360821_bin.11 (ParkinsonLab/Chicken_microbiome), a genome-scale metabolic model of an organism or community that the file does not name: 11 reactions and 3 genes.

- Phosphate + Adenosine <=> Adenine + Ribose 1-phosphate in the cytosol. Adenosine:phosphate alpha-D-ribosyltransferase (EC 2.4.2.1), encoded by k141_76134_5730_4933. KEGG R01561; MetaNetX MNXR103343.
- Phosphate + Deoxyadenosine <=> Adenine + deoxyribose-1-phosphate in the cytosol. Deoxyadenosine:orthophosphate ribosyltransferase (EC 2.4.2.1), encoded by k141_76134_5730_4933. KEGG R02557; MetaNetX MNXR103344.
- Phosphate + Deoxyguanosine <=> deoxyribose-1-phosphate + Guanine in the cytosol. Deoxyguanosine:orthophosphate ribosyltransferase (EC 2.4.2.2, 2.4.2.4), encoded by k141_20473_1191_7 or k141_64783_1122_2306 or k141_76134_5730_4933. KEGG R01969; MetaNetX MNXR103346.
- Phosphate + Guanosine <=> Ribose 1-phosphate + Guanine in the cytosol. guanosine:phosphate alpha-D-ribosyltransferase (EC 2.4.2.1), encoded by k141_76134_5730_4933. KEGG R02147; MetaNetX MNXR103345.
- Phosphate + Inosine <=> Ribose 1-phosphate + HYXN in the cytosol. inosine:phosphate alpha-D-ribosyltransferase (EC 2.4.2.1), encoded by k141_76134_5730_4933. KEGG R01863; MetaNetX MNXR103347.
- Phosphate + Deoxyinosine <=> deoxyribose-1-phosphate + HYXN in the cytosol. Deoxyinosine:orthophosphate ribosyltransferase (EC 2.4.2.2, 2.4.2.4), encoded by k141_20473_1191_7 or k141_64783_1122_2306 or k141_76134_5730_4933. KEGG R02748; MetaNetX MNXR103348.
- Phosphate + Deoxyuridine <=> Uracil + deoxyribose-1-phosphate in the cytosol. deoxyuridine:orthophosphate 2-deoxy-D-ribosyltransferase (EC 2.4.2.2, 2.4.2.4), encoded by k141_20473_1191_7 or k141_64783_1122_2306 or k141_76134_5730_4933. KEGG R02484; MetaNetX MNXR97818.
- Phosphate + Nebularine <=> Ribose 1-phosphate + Purine in the cytosol. purine-nucleoside:phosphate ribosyltransferase (EC 2.4.2.1), encoded by k141_76134_5730_4933. KEGG R08368; MetaNetX MNXR103350.
- Phosphate + N-Ribosylnicotinamide => H+ + Ribose 1-phosphate + Nicotinamide in the cytosol. N-Ribosylnicotinamide:orthophosphate ribosyltransferase (EC 2.4.2.1), encoded by k141_76134_5730_4933. KEGG R02294; MetaNetX MNXR103048.
- Phosphate + Nicotinate D-ribonucleoside => H+ + Ribose 1-phosphate + Niacin in the cytosol. Nicotinate D-ribonucleoside:orthophosphate ribosyltransferase (EC 2.4.2.1), encoded by k141_76134_5730_4933. KEGG R02295; MetaNetX MNXR102011.
- Phosphate + Xanthosine => Ribose 1-phosphate + XAN in the cytosol. Xanthosine:orthophosphate ribosyltransferase (EC 2.4.2.1), encoded by k141_76134_5730_4933. KEGG R02297; MetaNetX MNXR103349.

Genes: k141_76134_5730_4933, k141_20473_1191_7, k141_64783_1122_2306

Subsystem: adenine and adenosine salvage V